One subsystem of 446.995 (emmamglass/PATHGENN), a genome-scale metabolic model of Legionella pneumophila: 5 reactions and 10 genes.
The model file names no subsystems; reactions are grouped by the subsystem or pathway that their identifiers have in BiGG, VMH, KEGG or MetaCyc, so a group may be only a fragment of its pathway.
Identifiers like reh:H16_B1699 are KEGG genes, often of other species, which seem to stand in for this genome's matching genes.

reaction | equation | compartment | EC | gene rule | PMID
2-phenyl-1,3-propanediol monocarbamate:NAD+ oxidoreductase | 2-Phenyl-1,3-propanediol monocarbamate + NAD <-> 3-Carbamoyl-2-phenylpropionaldehyde + NADH + H+ | cytosol | 1.1.1.1 | reh:H16_B1699 or hya:HY04AAS1_1631 or rpc:RPC_2107 or lpn:lpg2492 or ret:RHE_CH02884 | -
4-hydroxy-5-phenyltetrahydro-1,3-oxazin-2-one:NAD+ oxidoreductase | 4-Hydroxy-5-phenyltetrahydro-1,3-oxazin-2-one + NAD -> 5-Phenyl-1,3-oxazinane-2,4-dione + NADH + H+ | cytosol | 1.1.1.1 | reh:H16_B1699 or hya:HY04AAS1_1631 or rpc:RPC_2107 or lpn:lpg2492 or ret:RHE_CH02884 | -
alcophosphamide:NAD+ oxidoreductase | Aldophosphamide + NADH + H+ <-> Alcophosphamide + NAD | cytosol | 1.1.1.1 | reh:H16_B1699 or hya:HY04AAS1_1631 or rpc:RPC_2107 or lpn:lpg2492 or ret:RHE_CH02884 | -
4-Glutathionyl Cyclophosphamide Hydrolase | GSH + Aldophosphamide <-> 4-Glutathionyl cyclophosphamide + H2O | cytosol | 2.5.1.18 | hsi:BOX17_13615 or calh:IJ00_09070 or lpo:LPO_1978 or sjp:SJA_C1-19860 | -
tamoxifen,NADPH:oxygen oxidoreductase (N-oxide-forming) | Tamoxifen + NADPH + O2 <-> Tamoxifen N-oxide + H2O + NADP | cytosol | 1.14.13.8 | toq:HCG51_04390 | -

Genes: reh:H16_B1699, hya:HY04AAS1_1631, rpc:RPC_2107, lpn:lpg2492, ret:RHE_CH02884, hsi:BOX17_13615, calh:IJ00_09070, lpo:LPO_1978, sjp:SJA_C1-19860, toq:HCG51_04390

Subsystem: Drug metabolism - cytochrome P450